One subsystem of 1262826.0 (lanl/friendlyNets), a genome-scale metabolic model of Clostridium sp. CAG:594: 6 reactions and 2 genes.
The model file names no subsystems; reactions are grouped by the subsystem or pathway that their identifiers have in BiGG, VMH, KEGG or MetaCyc, so a group may be only a fragment of its pathway.

1. L-Aspartate ammonia-lyase, EC 3.5.1.38, 4.3.1.1
   NH3 + Fumarate => L-Aspartate  (cytosol)

2. L-Aspartate:ammonia ligase (AMP-forming), EC 6.3.1.1, 6.3.5.4
   ATP + NH3 + L-Aspartate => PPi + AMP + 2 H+ + L-Asparagine  (cytosol)

3. L-glutamine:D-fructose-6-phosphate isomerase (deaminating), EC 2.6.1.16
   D-fructose-6-phosphate + L-Glutamine <=> D-Glucosamine phosphate + L-Glutamate  (cytosol)
   Genes: CDA79857.1

4. L-Glutamate:NADP+ oxidoreductase (deaminating), EC 1.4.1.3, 1.4.1.4
   H2O + NADP + L-Glutamate <=> NH3 + 2-Oxoglutarate + NADPH + H+  (cytosol)
   Genes: CDA80044.1

5. L-Glutamate:NADP+ oxidoreductase (transaminating), EC 1.4.1.13
   NADP + 2 L-Glutamate <=> NADPH + 2-Oxoglutarate + L-Glutamine + H+  (cytosol)
   Genes: CDA80044.1

6. L-Aspartate:2-oxoglutarate aminotransferase, EC 2.6.1.1
   Oxaloacetate + L-Glutamate => 2-Oxoglutarate + L-Aspartate  (cytosol)

Subsystem: Alanine, aspartate and glutamate metabolism